A KEGG organism pathway
Organism: Streptomyces noursei NK660 (Prokaryotes > Bacteria > Actinomycetota > Streptomyces)
Projected from a reference pathway through KEGG orthologs, so not all of it need apply to this organism.

## Reactions
* UDP-glucose <=> UDP-glucuronate. UDP-glucose + H2O + 2 NAD+ <=> UDP-glucuronate + 2 NADH + 2 H+ (R00286, EC 1.1.1.22). Catalysed by UDPglucose 6-dehydrogenase: DC74_431, DC74_3494.
* Xylitol <=> D-Xylulose. Xylitol + NAD+ <=> D-Xylulose + NADH + H+ (R01896, EC 1.1.1.14). Catalysed by L-iditol 2-dehydrogenase: DC74_6637.
* D-Xylulose <=> D-Xylulose 5-phosphate. ATP + D-Xylulose <=> ADP + D-Xylulose 5-phosphate (R01639, EC 2.7.1.17). Catalysed by xylulokinase: DC74_2991, DC74_7741, DC74_6912.
* D-Glucose 1-phosphate => UDP-glucose. UTP + D-Glucose 1-phosphate <=> Diphosphate + UDP-glucose (R00289, EC 2.7.7.9). Catalysed by UTP--glucose-1-phosphate uridylyltransferase: DC74_3638.
* 2,5-Dioxopentanoate => 2-Oxoglutarate. 2,5-Dioxopentanoate + NAD+ + H2O <=> 2-Oxoglutarate + NADH + H+ (R11768, EC 1.2.1.-). Catalysed by alpha-ketoglutaric semialdehyde dehydrogenase: DC74_7215.
* D-Ribulose 5-phosphate <=> D-Xylulose 5-phosphate (R01529, EC 5.1.3.1). Catalysed by ribulose-phosphate 3-epimerase: DC74_1919.
* D-Ribulose <=> D-Ribulose 5-phosphate. ATP + D-Ribulose <=> ADP + D-Ribulose 5-phosphate (R01526, EC 2.7.1.47). Catalysed by D-ribulokinase: DC74_6902.
* D-Ribulose 1-phosphate <=> Glycerone phosphate + Glycolaldehyde (R12696, EC 4.1.2.17). Catalysed by L-fuculose-phosphate aldolase: DC74_2350.

This pathway is Pentose and glucuronate interconversions - Streptomyces noursei NK660.
KEGG pathway salu00040
Class: Metabolism > Carbohydrate metabolism
